One subsystem of AGORA2 Enterococcus faecalis CH570, a genome-scale metabolic model of Enterococcus faecalis CH570, version 2.01: 3 reactions and 3 genes.

1. Superoxide Dismutase, EC 1.15.1.1
   2 H+ + 2 superoxide -> Hydrogen peroxide + O2  (cytosol)
   Genes: UM5_RS06765

2. hydrogen peroxide reductase (thioredoxin), EC 1.11.1.7
   Hydrogen peroxide + Reduced thioredoxin -> 2 H2O + Oxidized thioredoxin  (cytosol)
   Genes: UM5_RS11265

3. Hydrogen-Peroxide:Hydrogen-Peroxide Oxidoreductase Ec:1.11.1.6
   2 Hydrogen peroxide -> 2 H2O + O2  (cytosol)
   Genes: UM5_RS12200

Subsystem: ROS detoxification